# Methane metabolism - Corynebacterium pseudotuberculosis 267
KEGG pathway cor00680
Organism: Corynebacterium pseudotuberculosis 267 (Prokaryotes > Bacteria > Actinomycetota > Corynebacterium)
Derived from the reference map by orthology, which does not show that the pathway is active here.
Class: Metabolism > Energy metabolism

[Serine biosynthesis, glycerate-3P => serine (module M00020, complete in this genome)]
(1) 3-Phospho-D-glycerate => 3-Phosphonooxypyruvate. 3-Phospho-D-glycerate + NAD+ <=> 3-Phosphonooxypyruvate + NADH + H+ (R01513, EC 1.1.1.95). Catalysed by D-3-phosphoglycerate dehydrogenase / 2-oxoglutarate reductase: serA (Cp267_0932).
(2) 3-Phosphonooxypyruvate => O-Phospho-L-serine. O-Phospho-L-serine + 2-Oxoglutarate <=> 3-Phosphonooxypyruvate + L-Glutamate (R04173, EC 2.6.1.52). Catalysed by phosphoserine aminotransferase: serC (Cp267_0630).
(3) O-Phospho-L-serine => L-Serine. O-Phospho-L-serine + H2O <=> L-Serine + Orthophosphate (R00582, EC 3.1.3.3). Catalysed by phosphoserine phosphatase: serB (Cp267_1731).

[Formaldehyde assimilation, ribulose monophosphate pathway (module M00345, partly present)]
(1) D-Ribulose 5-phosphate + Formaldehyde => D-arabino-Hex-3-ulose 6-phosphate. Reaction R05338. No gene is listed for this step.
(2) D-arabino-Hex-3-ulose 6-phosphate => D-Fructose 6-phosphate. Reaction R05339. No gene is listed for this step.
(3) D-Fructose 6-phosphate => D-Fructose 1,6-bisphosphate. ATP + D-Fructose 6-phosphate <=> ADP + D-Fructose 1,6-bisphosphate (R00756, EC 2.7.1.11). Catalysed by ATP-dependent phosphofructokinase / diphosphate-dependent phosphofructokinase: pfkA (Cp267_0915).
(4) D-Fructose 1,6-bisphosphate <=> D-Glyceraldehyde 3-phosphate. D-Fructose 1,6-bisphosphate <=> Glycerone phosphate + D-Glyceraldehyde 3-phosphate (R01068, EC 4.1.2.13). Catalysed by fructose-bisphosphate aldolase, class II: fbaA (Cp267_1932).

[Further reactions]
Glycine => L-Serine. 5,10-Methylenetetrahydrofolate + Glycine + H2O <=> Tetrahydrofolate + L-Serine (R00945, EC 2.1.2.1). Catalysed by glycine hydroxymethyltransferase: glyA (Cp267_0762).
2-Phospho-D-glycerate <=> Phosphoenolpyruvate. 2-Phospho-D-glycerate <=> Phosphoenolpyruvate + H2O (R00658, EC 4.2.1.11). Catalysed by enolase 1/2/3: eno (Cp267_0747).
Phosphoenolpyruvate => Oxaloacetate. Orthophosphate + Oxaloacetate <=> H2O + Phosphoenolpyruvate + CO2 (R00345, EC 4.1.1.31). Catalysed by phosphoenolpyruvate carboxylase: ppc (Cp267_1155).
Oxaloacetate => (S)-Malate. (S)-Malate + NAD+ <=> Oxaloacetate + NADH + H+ (R00342, EC 1.1.1.37). Catalysed by malate dehydrogenase: mdh (Cp267_1658).
Acetate <=> Acetyl phosphate. ATP + Acetate <=> ADP + Acetyl phosphate (R00315, EC 2.7.2.1). Catalysed by acetate kinase: ackA (Cp267_1903).
Acetyl phosphate <=> Acetyl-CoA. Acetyl-CoA + Orthophosphate <=> CoA + Acetyl phosphate (R00230, EC 2.3.1.8). Catalysed by phosphate acetyltransferase: eutD (Cp267_1904).
(2R)-3-Sulfolactate => 3-Sulfopyruvate. (2R)-3-Sulfolactate + NAD+ <=> 3-Sulfopyruvate + NADH + H+ (R07136, EC 1.1.1.37). Catalysed by malate dehydrogenase: mdh.
D-Fructose 1,6-bisphosphate => D-Fructose 6-phosphate. D-Fructose 1,6-bisphosphate + H2O <=> D-Fructose 6-phosphate + Orthophosphate (R00762, EC 3.1.3.11). Catalysed by fructose-1,6-bisphosphatase II: glpX (Cp267_0772).
L-Serine => 5,10-Methylenetetrahydromethanopterin. L-Serine + 5,6,7,8-Tetrahydromethanopterin <=> 5,10-Methylenetetrahydromethanopterin + Glycine + H2O (R09099, EC 2.1.2.1). Catalysed by glycine hydroxymethyltransferase: glyA.
2-Phospho-D-glycerate <=> 3-Phospho-D-glycerate (R01518, EC 5.4.2.11). Catalysed by 2,3-bisphosphoglycerate-dependent phosphoglycerate mutase: gpmA (Cp267_0272).

[Modules complete in this genome]
Serine biosynthesis, glycerate-3P => serine (M00020)
